AGORA2 Salmonella enterica subsp enterica serovar Senftenberg str SS209: Taurine and hypotaurine metabolism
Organism: Salmonella enterica subsp enterica serovar Senftenberg str SS209
3 reactions and 7 genes.

- L-cysteate(1-) + H+ → CO2 + Taurine in the cytosol. 3-Sulfoalanine Carboxy-Lyase (EC 4.1.1.15, 4.1.1.29), encoded by WP_001278580.1 or WP_000978689.1. Rhea 25224; KEGG R01682; MetaNetX MNXR101032.
- L-arginine + Taurine ⇌ Ornithine + Taurocyamine in the cytosol. L-arginine:taurine amidinotransferase, encoded by SS209_RS25155 or SS209_RS27235 or SS209_RS07110 or WP_000130175.1.
- H2O + Hypotaurine + NAD+ ⇌ H+ + NADH + Taurine in the cytosol. Hypotaurine:NAD+ Oxidoreductase, encoded by WP_000160772.1. MetaNetX MNXR105333.

Genes: WP_001278580.1, WP_000978689.1, SS209_RS25155, SS209_RS27235, SS209_RS07110, WP_000130175.1, WP_000160772.1